Ubiquinone and other terpenoid-quinone biosynthesis in Bacillus cereus VD133
Subsystem of AGORA2 Bacillus cereus VD133, a genome-scale metabolic model of Bacillus cereus VD133, version 2.01. It holds 26 reactions and 17 genes.

reaction | equation | compartment | EC | gene rule | PMID
Chorismate pyruvate lyase | chorismate -> 4-hydroxybenzoate + Pyruvate | cytosol | 4.1.3.40 | - | -
Hydroxybenzoate octaprenyltransferase | 4-hydroxybenzoate + all-trans-Octaprenyl diphosphate -> 3-Octaprenyl-4-hydroxybenzoate + Diphosphate | cytosol | 2.5.1.39 | - | -
Octaprenyl-hydroxybenzoate decarboxylase | 3-Octaprenyl-4-hydroxybenzoate + H+ -> 2-Octaprenylphenol + CO2 | cytosol | 4.1.1.- | - | -
2-Octaprenylphenol hydroxylase (anaerobic) | 2-Octaprenylphenol + 2 ATP + 3 H2O + NAD+ -> 2-Octaprenyl-6-hydroxyphenol + 2 ADP + 3 H+ + NADH + 2 phosphate | cytosol | - | - | -
2-octaprenyl-6-hydroxyphenol methylase | 2-Octaprenyl-6-hydroxyphenol + S-Adenosyl-L-methionine -> 2-Octaprenyl-6-methoxyphenol + S-Adenosyl-L-homocysteine + H+ | cytosol | 2.1.1.222, 2.1.1.64 | WP_000444386.1 or IIU_RS03205 | -
2-octaprenyl-6-methoxyphenol hydroxylase (anaerobic) | 2-Octaprenyl-6-methoxyphenol + 2 ATP + 3 H2O + NAD+ -> 2-Octaprenyl-6-methoxy-1,4-benzoquinol + 2 ADP + 3 H+ + NADH + 2 phosphate | cytosol | 1.14.13.- | - | -
2-Octaprenyl-6-methoxy-benzoquinol methylase | 2-Octaprenyl-6-methoxy-1,4-benzoquinol + S-Adenosyl-L-methionine -> 2-Octaprenyl-3-methyl-6-methoxy- 1,4-benzoquinol + S-Adenosyl-L-homocysteine + H+ | cytosol | 2.1.1.201 | - | -
2-Octaprenyl-3-methyl-6-methoxy-1,4-benzoquinol hydroxylase (anaerobic) | 2-Octaprenyl-3-methyl-6-methoxy- 1,4-benzoquinol + 2 ATP + 3 H2O + NAD+ -> 2-Octaprenyl-3-methyl-5-hydroxy-6-methoxy-1,4-benzoquinol + 2 ADP + 3 H+ + NADH + 2 phosphate | cytosol | 1.14.13.- | - | -
3-Dimethylubiquinonol 3-methyltransferase | 2-Octaprenyl-3-methyl-5-hydroxy-6-methoxy-1,4-benzoquinol + S-Adenosyl-L-methionine -> S-Adenosyl-L-homocysteine + H+ + Ubiquinol-8 | cytosol | 2.1.1.64 | - | -
S-adenosylmethione,2-demthylmenaquinone methyltransferase (menaquinone 7) | S-Adenosyl-L-homocysteine + Menaquinol 7 + NADP+ -> 2-Demethylmenaquinone 7 + S-Adenosyl-L-methionine + NADPH | cytosol | - | - | -
1,4-dihydroxy-2-naphthoate polyprenyltransferase | 2-Demethylmenaquinone 7 + CO2 + NADH + Diphosphate -> 1,4-Dihydroxy-2-naphthoate + all-trans-Heptaprenyl diphosphate + NAD+ | cytosol | 2.5.1.74 | - | -
1,4-dihydroxy-2-naphthoate octaprenyltransferase (EC 2.5.1.74) | 1,4-Dihydroxy-2-naphthoate + Phytyl diphosphate <-> CO2 + Demethylphylloquinone + H+ + Diphosphate | cytosol | 2.5.1.74 | WP_000425740.1 | -
2-heptaprenyl-1,4-naphthoquinone methyltransferase (EC 2.1.1.163) | S-Adenosyl-L-methionine + Demethylphylloquinone <-> S-Adenosyl-L-homocysteine + H+ + phylloquinone | cytosol | 2.1.1.- | (IIU_RS28110 or IIU_RS33490 or WP_016111542.1) or (WP_000444386.1 or IIU_RS03205) | -
1,4-dihydroxy-2-naphthoate octaprenyltransferase | 1,4-Dihydroxy-2-naphthoate + all-trans-Octaprenyl diphosphate -> 2-Demethylmenaquinone 8 + CO2 + H+ + Diphosphate | cytosol | - | 1053233.3.3107.peg | -
S-adenosylmethione:2-demthylmenaquinone methyltransferase (menaquinone 8) | 2-Demethylmenaquinone 8 + S-Adenosyl-L-methionine -> S-Adenosyl-L-homocysteine + H+ + Menaquinone 8 | cytosol | - | WP_016111542.1 or IIU_RS33490 or IIU_RS28110 | -
1,4-dihydroxy-2-naphthoate octaprenyltransferase | 1,4-Dihydroxy-2-naphthoate + H+ + all-trans-Octaprenyl diphosphate -> 2-Demethylmenaquinol 8 + CO2 + Diphosphate | cytosol | 2.5.1.74 | WP_000425740.1 | -
S-adenosylmethione:2-demthylmenaquinole methyltransferase (menaquinone 8) | 2-Demethylmenaquinol 8 + S-Adenosyl-L-methionine -> S-Adenosyl-L-homocysteine + H+ + Menaquinol 8 | cytosol | 2.1.1.163 | - | -
2 succinyl 6 hydroxy 2 4 cyclohexadiene 1 carboxylate synthase | 2-Oxoglutarate + H+ + Isochorismate <-> 2-Succinyl-6-hydroxy-2,4-cyclohexadiene-1-carboxylate + CO2 + Pyruvate | cytosol | 4.2.99.20, 2.2.1.9 | - | -
O-succinylbenzoate-CoA synthase | 2-Succinyl-6-hydroxy-2,4-cyclohexadiene-1-carboxylate -> H2O + o-Succinylbenzoate | cytosol | 4.2.1.- | 1053233.3.3101.peg | -
o-succinylbenzoate-CoA ligase | ATP + CoA + o-Succinylbenzoate -> AMP + Diphosphate + O-Succinylbenzoyl-CoA | cytosol | 6.2.1.26 | 1053233.3.3102.peg | -
1,4-dihydroxy-2-naphthoyl-CoA synthase | H+ + O-Succinylbenzoyl-CoA -> 1,4-Dihydroxy-2-naphthoyl-CoA + H2O | cytosol | - | IIU_RS17545 or (WP_000775433.1 or IIU_RS10035) | -
1,4-dihydroxy-2-naphthoyl-CoA hydrolase | 1,4-Dihydroxy-2-naphthoyl-CoA + H2O -> CoA + 1,4-Dihydroxy-2-naphthoate + H+ | cytosol | - | 1053233.3.3142.peg | -
naphthoate synthase | O-Succinylbenzoyl-CoA -> CoA + 1,4-Dihydroxy-2-naphthoate | cytosol | 4.1.3.36 | 1053233.3.3103.peg | -
isochorismate synthase | chorismate <-> Isochorismate | cytosol | 5.4.99.6 | 1053233.3.3106.peg | -
2-succinyl-5-enolpyruvyl-6-hydroxy-3-cyclohexene-1-carboxylic-acid synthase | 2-Oxoglutarate + H+ + Isochorismate -> 2-Succinyl-5-enolpyruvyl-6-hydroxy-3-cyclohexene-1-carboxylate + CO2 | cytosol | 2.2.1.9 | 1053233.3.3105.peg | -
2-succinyl-6-hydroxy-2,4-cyclohexadiene-1-carboxylate synthase | 2-Succinyl-5-enolpyruvyl-6-hydroxy-3-cyclohexene-1-carboxylate -> 2-Succinyl-6-hydroxy-2,4-cyclohexadiene-1-carboxylate + Pyruvate | cytosol | 4.2.99.20 | 1053233.3.3104.peg | -

Genes: WP_016111542.1, IIU_RS33490, IIU_RS28110, WP_000425740.1, 1053233.3.3107.peg, IIU_RS17545, WP_000775433.1, IIU_RS10035, 1053233.3.3106.peg, 1053233.3.3142.peg, 1053233.3.3103.peg, WP_000444386.1, IIU_RS03205, 1053233.3.3105.peg, 1053233.3.3104.peg, 1053233.3.3102.peg, 1053233.3.3101.peg